Pathway: Fatty acid metabolism - Zea mays (maize)
KEGG pathway zma01212
Organism: Zea mays (maize) (Eukaryotes > Plants > Monocots > Grass family)
Derived from the reference map by orthology, which does not show that the pathway is active here.
Class: Pathway map

## Fatty acid biosynthesis, elongation (module M00083, complete in this genome)
(1) Acetyl-[acyl-carrier protein] + Malonyl-[acyl-carrier protein] => Acetoacetyl-[acp]. Acetyl-[acyl-carrier protein] + Malonyl-[acyl-carrier protein] <=> Acetoacetyl-[acp] + CO2 + Acyl-carrier protein (R04355, EC 2.3.1.179). Catalysed by 3-oxoacyl-[acyl-carrier-protein] synthase II: 100193451, 100274137, 100279707, 100279917, 100280304, 100383498.
(2) Acetoacetyl-[acp] => (3R)-3-Hydroxybutanoyl-[acyl-carrier protein]. (3R)-3-Hydroxybutanoyl-[acyl-carrier protein] + NADP+ <=> Acetoacetyl-[acp] + NADPH + H+ (R04533, EC 1.1.1.100). Catalysed by 3-oxoacyl-[acyl-carrier protein] reductase: 100273168, 100274506, 100277126, 100284513, 100285342, 100285462, 103631989, 103646607.
(3) (3R)-3-Hydroxybutanoyl-[acyl-carrier protein] => But-2-enoyl-[acyl-carrier protein]. (3R)-3-Hydroxybutanoyl-[acyl-carrier protein] <=> But-2-enoyl-[acyl-carrier protein] + H2O (R04428, EC 4.2.1.59). Catalysed by 3-hydroxyacyl-[acyl-carrier-protein] dehydratase: 100273566, 100283232.
(4) But-2-enoyl-[acyl-carrier protein] => Butyryl-[acp]. Butyryl-[acp] + NAD+ <=> But-2-enoyl-[acyl-carrier protein] + NADH + H+ (R04429, EC 1.3.1.9). Catalysed by enoyl-[acyl-carrier protein] reductase I: 100192829, 100193519. Alternatively: Butyryl-[acp] + NADP+ <=> But-2-enoyl-[acyl-carrier protein] + NADPH + H+ (R04430, EC 1.3.1.10, 1.3.1.-). Catalysed by enoyl-[acyl-carrier protein] reductase I: 100192829, 100193519; mitochondrial enoyl-[acyl-carrier protein] reductase / trans-2-enoyl-CoA reductase: 100501714.
(5) Butyryl-[acp] + Malonyl-[acyl-carrier protein] => 3-Oxohexanoyl-[acp]. Butyryl-[acp] + Malonyl-[acyl-carrier protein] <=> 3-Oxohexanoyl-[acp] + CO2 + Acyl-carrier protein (R04952, EC 2.3.1.179). Catalysed by 3-oxoacyl-[acyl-carrier-protein] synthase II: 100193451, 100274137, 100279707, 100279917, 100280304, 100383498.
(6) 3-Oxohexanoyl-[acp] => (3R)-3-Hydroxyhexanoyl-[acyl-carrier protein]. (3R)-3-Hydroxyhexanoyl-[acyl-carrier protein] + NADP+ <=> 3-Oxohexanoyl-[acp] + NADPH + H+ (R04953, EC 1.1.1.100). Catalysed by 3-oxoacyl-[acyl-carrier protein] reductase: 100273168, 100274506, 100277126, 100284513, 100285342, 100285462, 103631989, 103646607.
(7) (3R)-3-Hydroxyhexanoyl-[acyl-carrier protein] => trans-Hex-2-enoyl-[acp]. (3R)-3-Hydroxyhexanoyl-[acyl-carrier protein] <=> trans-Hex-2-enoyl-[acp] + H2O (R04954, EC 4.2.1.59). Catalysed by 3-hydroxyacyl-[acyl-carrier-protein] dehydratase: 100273566, 100283232.
(8) trans-Hex-2-enoyl-[acp] => Hexanoyl-[acp]. Hexanoyl-[acp] + NAD+ <=> trans-Hex-2-enoyl-[acp] + NADH + H+ (R04955, EC 1.3.1.9). Catalysed by enoyl-[acyl-carrier protein] reductase I: 100192829, 100193519. Alternatively: Hexanoyl-[acp] + NADP+ <=> trans-Hex-2-enoyl-[acp] + NADPH + H+ (R04956, EC 1.3.1.10, 1.3.1.-). Catalysed by enoyl-[acyl-carrier protein] reductase I: 100192829, 100193519; mitochondrial enoyl-[acyl-carrier protein] reductase / trans-2-enoyl-CoA reductase: 100501714.
(9) Hexanoyl-[acp] + Malonyl-[acyl-carrier protein] => 3-Oxooctanoyl-[acp]. Hexanoyl-[acp] + Malonyl-[acyl-carrier protein] <=> 3-Oxooctanoyl-[acp] + CO2 + Acyl-carrier protein (R04957, EC 2.3.1.179). Catalysed by 3-oxoacyl-[acyl-carrier-protein] synthase II: 100193451, 100274137, 100279707, 100279917, 100280304, 100383498.
(10) 3-Oxooctanoyl-[acp] => (3R)-3-Hydroxyoctanoyl-[acyl-carrier protein]. (3R)-3-Hydroxyoctanoyl-[acyl-carrier protein] + NADP+ <=> 3-Oxooctanoyl-[acp] + NADPH + H+ (R04536, EC 1.1.1.100). Catalysed by 3-oxoacyl-[acyl-carrier protein] reductase: 100273168, 100274506, 100277126, 100284513, 100285342, 100285462, 103631989, 103646607.
(11) (3R)-3-Hydroxyoctanoyl-[acyl-carrier protein] => trans-Oct-2-enoyl-[acp]. (3R)-3-Hydroxyoctanoyl-[acyl-carrier protein] <=> trans-Oct-2-enoyl-[acp] + H2O (R04537, EC 4.2.1.59). Catalysed by 3-hydroxyacyl-[acyl-carrier-protein] dehydratase: 100273566, 100283232.
(12) trans-Oct-2-enoyl-[acp] => Octanoyl-[acp]. Octanoyl-[acp] + NAD+ <=> trans-Oct-2-enoyl-[acp] + NADH + H+ (R04958, EC 1.3.1.9). Catalysed by enoyl-[acyl-carrier protein] reductase I: 100192829, 100193519. Alternatively: Octanoyl-[acp] + NADP+ <=> trans-Oct-2-enoyl-[acp] + NADPH + H+ (R04959, EC 1.3.1.10, 1.3.1.-). Catalysed by enoyl-[acyl-carrier protein] reductase I: 100192829, 100193519; mitochondrial enoyl-[acyl-carrier protein] reductase / trans-2-enoyl-CoA reductase: 100501714.
(13) Octanoyl-[acp] + Malonyl-[acyl-carrier protein] => 3-Oxodecanoyl-[acp]. Octanoyl-[acp] + Malonyl-[acyl-carrier protein] <=> 3-Oxodecanoyl-[acp] + CO2 + Acyl-carrier protein (R04960, EC 2.3.1.179). Catalysed by 3-oxoacyl-[acyl-carrier-protein] synthase II: 100193451, 100274137, 100279707, 100279917, 100280304, 100383498.
(14) 3-Oxodecanoyl-[acp] => (3R)-3-Hydroxydecanoyl-[acyl-carrier protein]. (3R)-3-Hydroxydecanoyl-[acyl-carrier protein] + NADP+ <=> 3-Oxodecanoyl-[acp] + NADPH (R04534, EC 1.1.1.100). Catalysed by 3-oxoacyl-[acyl-carrier protein] reductase: 100273168, 100274506, 100277126, 100284513, 100285342, 100285462, 103631989, 103646607.
(15) (3R)-3-Hydroxydecanoyl-[acyl-carrier protein] => trans-Dec-2-enoyl-[acp]. (3R)-3-Hydroxydecanoyl-[acyl-carrier protein] <=> trans-Dec-2-enoyl-[acp] + H2O (R04535, EC 4.2.1.59). Catalysed by 3-hydroxyacyl-[acyl-carrier-protein] dehydratase: 100273566, 100283232.
(16) trans-Dec-2-enoyl-[acp] => Decanoyl-[acp]. Decanoyl-[acp] + NAD+ <=> trans-Dec-2-enoyl-[acp] + NADH + H+ (R04961, EC 1.3.1.9). Catalysed by enoyl-[acyl-carrier protein] reductase I: 100192829, 100193519. Alternatively: Decanoyl-[acp] + NADP+ <=> trans-Dec-2-enoyl-[acp] + NADPH + H+ (R04962, EC 1.3.1.10, 1.3.1.-). Catalysed by enoyl-[acyl-carrier protein] reductase I: 100192829, 100193519; mitochondrial enoyl-[acyl-carrier protein] reductase / trans-2-enoyl-CoA reductase: 100501714.
(17) Decanoyl-[acp] + Malonyl-[acyl-carrier protein] => 3-Oxododecanoyl-[acp]. Decanoyl-[acp] + Malonyl-[acyl-carrier protein] <=> 3-Oxododecanoyl-[acp] + CO2 + Acyl-carrier protein (R04963, EC 2.3.1.179). Catalysed by 3-oxoacyl-[acyl-carrier-protein] synthase II: 100193451, 100274137, 100279707, 100279917, 100280304, 100383498.
(18) 3-Oxododecanoyl-[acp] => (3R)-3-Hydroxydodecanoyl-[acyl-carrier protein]. (3R)-3-Hydroxydodecanoyl-[acyl-carrier protein] + NADP+ <=> 3-Oxododecanoyl-[acp] + NADPH + H+ (R04964, EC 1.1.1.100). Catalysed by 3-oxoacyl-[acyl-carrier protein] reductase: 100273168, 100274506, 100277126, 100284513, 100285342, 100285462, 103631989, 103646607.
(19) (3R)-3-Hydroxydodecanoyl-[acyl-carrier protein] => trans-Dodec-2-enoyl-[acp]. (3R)-3-Hydroxydodecanoyl-[acyl-carrier protein] <=> trans-Dodec-2-enoyl-[acp] + H2O (R04965, EC 4.2.1.59). Catalysed by 3-hydroxyacyl-[acyl-carrier-protein] dehydratase: 100273566, 100283232.
(20) trans-Dodec-2-enoyl-[acp] => Dodecanoyl-[acyl-carrier protein]. Dodecanoyl-[acyl-carrier protein] + NAD+ <=> trans-Dodec-2-enoyl-[acp] + NADH + H+ (R04724, EC 1.3.1.9). Catalysed by enoyl-[acyl-carrier protein] reductase I: 100192829, 100193519. Alternatively: Dodecanoyl-[acyl-carrier protein] + NADP+ <=> trans-Dodec-2-enoyl-[acp] + NADPH + H+ (R04725, EC 1.3.1.10, 1.3.1.-). Catalysed by enoyl-[acyl-carrier protein] reductase I: 100192829, 100193519; mitochondrial enoyl-[acyl-carrier protein] reductase / trans-2-enoyl-CoA reductase: 100501714.
(21) Dodecanoyl-[acyl-carrier protein] + Malonyl-[acyl-carrier protein] => 3-Oxotetradecanoyl-[acp]. Dodecanoyl-[acyl-carrier protein] + Malonyl-[acyl-carrier protein] <=> 3-Oxotetradecanoyl-[acp] + CO2 + Acyl-carrier protein (R04726, EC 2.3.1.179). Catalysed by 3-oxoacyl-[acyl-carrier-protein] synthase II: 100193451, 100274137, 100279707, 100279917, 100280304, 100383498.
(22) 3-Oxotetradecanoyl-[acp] => (3R)-3-Hydroxytetradecanoyl-[acyl-carrier protein]. (3R)-3-Hydroxytetradecanoyl-[acyl-carrier protein] + NADP+ <=> 3-Oxotetradecanoyl-[acp] + NADPH + H+ (R04566, EC 1.1.1.100). Catalysed by 3-oxoacyl-[acyl-carrier protein] reductase: 100273168, 100274506, 100277126, 100284513, 100285342, 100285462, 103631989, 103646607.
(23) (3R)-3-Hydroxytetradecanoyl-[acyl-carrier protein] => trans-Tetradec-2-enoyl-[acp]. (3R)-3-Hydroxytetradecanoyl-[acyl-carrier protein] <=> trans-Tetradec-2-enoyl-[acp] + H2O (R04568, EC 4.2.1.59). Catalysed by 3-hydroxyacyl-[acyl-carrier-protein] dehydratase: 100273566, 100283232.
(24) trans-Tetradec-2-enoyl-[acp] => Tetradecanoyl-[acp]. Tetradecanoyl-[acp] + NAD+ <=> trans-Tetradec-2-enoyl-[acp] + NADH + H+ (R04966, EC 1.3.1.9). Catalysed by enoyl-[acyl-carrier protein] reductase I: 100192829, 100193519. Alternatively: Tetradecanoyl-[acp] + NADP+ <=> trans-Tetradec-2-enoyl-[acp] + NADPH + H+ (R04967, EC 1.3.1.10, 1.3.1.-). Catalysed by enoyl-[acyl-carrier protein] reductase I: 100192829, 100193519; mitochondrial enoyl-[acyl-carrier protein] reductase / trans-2-enoyl-CoA reductase: 100501714.
(25) Tetradecanoyl-[acp] + Malonyl-[acyl-carrier protein] => 3-Oxohexadecanoyl-[acp]. Tetradecanoyl-[acp] + Malonyl-[acyl-carrier protein] <=> 3-Oxohexadecanoyl-[acp] + CO2 + Acyl-carrier protein (R04968, EC 2.3.1.179). Catalysed by 3-oxoacyl-[acyl-carrier-protein] synthase II: 100193451, 100274137, 100279707, 100279917, 100280304, 100383498.
(26) 3-Oxohexadecanoyl-[acp] => (3R)-3-Hydroxypalmitoyl-[acyl-carrier protein]. (3R)-3-Hydroxypalmitoyl-[acyl-carrier protein] + NADP+ <=> 3-Oxohexadecanoyl-[acp] + NADPH + H+ (R04543, EC 1.1.1.100). Catalysed by 3-oxoacyl-[acyl-carrier protein] reductase: 100273168, 100274506, 100277126, 100284513, 100285342, 100285462, 103631989, 103646607.
(27) (3R)-3-Hydroxypalmitoyl-[acyl-carrier protein] => trans-Hexadec-2-enoyl-[acp]. (3R)-3-Hydroxypalmitoyl-[acyl-carrier protein] <=> trans-Hexadec-2-enoyl-[acp] + H2O (R04544, EC 4.2.1.59). Catalysed by 3-hydroxyacyl-[acyl-carrier-protein] dehydratase: 100273566, 100283232.
(28) trans-Hexadec-2-enoyl-[acp] => Hexadecanoyl-[acp]. Hexadecanoyl-[acp] + NAD+ <=> trans-Hexadec-2-enoyl-[acp] + NADH + H+ (R04969, EC 1.3.1.9). Catalysed by enoyl-[acyl-carrier protein] reductase I: 100192829, 100193519. Alternatively: Hexadecanoyl-[acp] + NADP+ <=> trans-Hexadec-2-enoyl-[acp] + NADPH + H+ (R04970, EC 1.3.1.10, 1.3.1.-). Catalysed by enoyl-[acyl-carrier protein] reductase I: 100192829, 100193519; mitochondrial enoyl-[acyl-carrier protein] reductase / trans-2-enoyl-CoA reductase: 100501714.

## beta-Oxidation (module M00087, complete in this genome)
(1) Palmitoyl-CoA => trans-Hexadec-2-enoyl-CoA. Palmitoyl-CoA + FAD <=> trans-Hexadec-2-enoyl-CoA + FADH2 (R01279, EC 1.3.3.6, 1.3.8.7). Catalysed by acyl-CoA oxidase: 100282107, 100283936, 100382424; acyl-CoA dehydrogenase: 100502333.
(2) trans-Hexadec-2-enoyl-CoA <=> (S)-3-Hydroxyhexadecanoyl-CoA. (S)-3-Hydroxyhexadecanoyl-CoA <=> trans-Hexadec-2-enoyl-CoA + H2O (R04738, EC 4.2.1.17). Catalysed by enoyl-CoA hydratase: 100283153; enoyl-CoA hydratase/3-hydroxyacyl-CoA dehydrogenase: 100281695, 100285945, 103628476, 103630229, 103654691.
(3) (S)-3-Hydroxyhexadecanoyl-CoA <=> 3-Oxopalmitoyl-CoA. (S)-3-Hydroxyhexadecanoyl-CoA + NAD+ <=> 3-Oxopalmitoyl-CoA + NADH + H+ (R04737, EC 1.1.1.211, 1.1.1.35). Catalysed by enoyl-CoA hydratase/3-hydroxyacyl-CoA dehydrogenase: 100281695, 100285945, 103628476, 103630229, 103654691.
(4) 3-Oxopalmitoyl-CoA <=> Tetradecanoyl-CoA + Acetyl-CoA. Tetradecanoyl-CoA + Acetyl-CoA <=> CoA + 3-Oxopalmitoyl-CoA (R03991, EC 2.3.1.16). Catalysed by acetyl-CoA acyltransferase 1: 100192501, 100274263.
(5) Tetradecanoyl-CoA => trans-Tetradec-2-enoyl-CoA. Tetradecanoyl-CoA + FAD <=> trans-Tetradec-2-enoyl-CoA + FADH2 (R03990, EC 1.3.3.6, 1.3.8.7). Catalysed by acyl-CoA oxidase: 100282107, 100283936, 100382424; acyl-CoA dehydrogenase: 100502333.
(6) trans-Tetradec-2-enoyl-CoA <=> (S)-3-Hydroxytetradecanoyl-CoA. (S)-3-Hydroxytetradecanoyl-CoA <=> trans-Tetradec-2-enoyl-CoA + H2O (R04740, EC 4.2.1.17). Catalysed by enoyl-CoA hydratase: 100283153; enoyl-CoA hydratase/3-hydroxyacyl-CoA dehydrogenase: 100281695, 100285945, 103628476, 103630229, 103654691.
(7) (S)-3-Hydroxytetradecanoyl-CoA <=> 3-Oxotetradecanoyl-CoA. (S)-3-Hydroxytetradecanoyl-CoA + NAD+ <=> 3-Oxotetradecanoyl-CoA + NADH (R04739, EC 1.1.1.211, 1.1.1.35). Catalysed by enoyl-CoA hydratase/3-hydroxyacyl-CoA dehydrogenase: 100281695, 100285945, 103628476, 103630229, 103654691.
(8) 3-Oxotetradecanoyl-CoA <=> Lauroyl-CoA + Acetyl-CoA. Lauroyl-CoA + Acetyl-CoA <=> CoA + 3-Oxotetradecanoyl-CoA (R03858, EC 2.3.1.16). Catalysed by acetyl-CoA acyltransferase 1: 100192501, 100274263.
(9) Lauroyl-CoA => 2-trans-Dodecenoyl-CoA. Lauroyl-CoA + FAD <=> 2-trans-Dodecenoyl-CoA + FADH2 (R03857, EC 1.3.3.6, 1.3.8.7). Catalysed by acyl-CoA oxidase: 100282107, 100283936, 100382424; acyl-CoA dehydrogenase: 100502333.
(10) 2-trans-Dodecenoyl-CoA <=> (S)-3-Hydroxydodecanoyl-CoA. (S)-3-Hydroxydodecanoyl-CoA <=> 2-trans-Dodecenoyl-CoA + H2O (R04170, EC 4.2.1.17). Catalysed by enoyl-CoA hydratase: 100283153; enoyl-CoA hydratase/3-hydroxyacyl-CoA dehydrogenase: 100281695, 100285945, 103628476, 103630229, 103654691.
(11) (S)-3-Hydroxydodecanoyl-CoA <=> 3-Oxododecanoyl-CoA. (S)-3-Hydroxydodecanoyl-CoA + NAD+ <=> 3-Oxododecanoyl-CoA + NADH + H+ (R04741, EC 1.1.1.211, 1.1.1.35). Catalysed by enoyl-CoA hydratase/3-hydroxyacyl-CoA dehydrogenase: 100281695, 100285945, 103628476, 103630229, 103654691.
(12) 3-Oxododecanoyl-CoA <=> Decanoyl-CoA + Acetyl-CoA. Decanoyl-CoA + Acetyl-CoA <=> CoA + 3-Oxododecanoyl-CoA (R04742, EC 2.3.1.16). Catalysed by acetyl-CoA acyltransferase 1: 100192501, 100274263.
(13) Decanoyl-CoA => trans-Dec-2-enoyl-CoA. Decanoyl-CoA + FAD <=> trans-Dec-2-enoyl-CoA + FADH2 (R04754, EC 1.3.3.6, 1.3.8.7). Catalysed by acyl-CoA oxidase: 100282107, 100283936, 100382424; acyl-CoA dehydrogenase: 100502333.
(14) trans-Dec-2-enoyl-CoA <=> (S)-Hydroxydecanoyl-CoA. (S)-Hydroxydecanoyl-CoA <=> trans-Dec-2-enoyl-CoA + H2O (R04744, EC 4.2.1.17). Catalysed by enoyl-CoA hydratase: 100283153; enoyl-CoA hydratase/3-hydroxyacyl-CoA dehydrogenase: 100281695, 100285945, 103628476, 103630229, 103654691.
(15) (S)-Hydroxydecanoyl-CoA <=> 3-Oxodecanoyl-CoA. (S)-Hydroxydecanoyl-CoA + NAD+ <=> 3-Oxodecanoyl-CoA + NADH + H+ (R04743, EC 1.1.1.211, 1.1.1.35). Catalysed by enoyl-CoA hydratase/3-hydroxyacyl-CoA dehydrogenase: 100281695, 100285945, 103628476, 103630229, 103654691.
(16) 3-Oxodecanoyl-CoA <=> Octanoyl-CoA + Acetyl-CoA. Octanoyl-CoA + Acetyl-CoA <=> CoA + 3-Oxodecanoyl-CoA (R03778, EC 2.3.1.16). Catalysed by acetyl-CoA acyltransferase 1: 100192501, 100274263.
(17) Octanoyl-CoA => trans-Oct-2-enoyl-CoA. Octanoyl-CoA + FAD <=> trans-Oct-2-enoyl-CoA + FADH2 (R03777, EC 1.3.3.6, 1.3.8.7). Catalysed by acyl-CoA oxidase: 100282107, 100283936, 100382424; acyl-CoA dehydrogenase: 100502333.
(18) trans-Oct-2-enoyl-CoA <=> (S)-3-Hydroxyoctanoyl-CoA. (S)-3-Hydroxyoctanoyl-CoA <=> trans-Oct-2-enoyl-CoA + H2O (R04746, EC 4.2.1.17). Catalysed by enoyl-CoA hydratase: 100283153; enoyl-CoA hydratase/3-hydroxyacyl-CoA dehydrogenase: 100281695, 100285945, 103628476, 103630229, 103654691.
(19) (S)-3-Hydroxyoctanoyl-CoA <=> 3-Oxooctanoyl-CoA. (S)-3-Hydroxyoctanoyl-CoA + NAD+ <=> 3-Oxooctanoyl-CoA + NADH + H+ (R04745, EC 1.1.1.211, 1.1.1.35). Catalysed by enoyl-CoA hydratase/3-hydroxyacyl-CoA dehydrogenase: 100281695, 100285945, 103628476, 103630229, 103654691.
(20) 3-Oxooctanoyl-CoA <=> Hexanoyl-CoA + Acetyl-CoA. Hexanoyl-CoA + Acetyl-CoA <=> CoA + 3-Oxooctanoyl-CoA (R04747, EC 2.3.1.16). Catalysed by acetyl-CoA acyltransferase 1: 100192501, 100274263.
(21) Hexanoyl-CoA => trans-Hex-2-enoyl-CoA. Hexanoyl-CoA + FAD <=> trans-Hex-2-enoyl-CoA + FADH2 (R04751, EC 1.3.3.6, 1.3.8.7). Catalysed by acyl-CoA oxidase: 100282107, 100283936, 100382424; acyl-CoA dehydrogenase: 100502333.
(22) trans-Hex-2-enoyl-CoA <=> (S)-Hydroxyhexanoyl-CoA. (S)-Hydroxyhexanoyl-CoA <=> trans-Hex-2-enoyl-CoA + H2O (R04749, EC 4.2.1.17). Catalysed by enoyl-CoA hydratase: 100283153; enoyl-CoA hydratase/3-hydroxyacyl-CoA dehydrogenase: 100281695, 100285945, 103628476, 103630229, 103654691.
(23) (S)-Hydroxyhexanoyl-CoA <=> 3-Oxohexanoyl-CoA. (S)-Hydroxyhexanoyl-CoA + NAD+ <=> 3-Oxohexanoyl-CoA + NADH + H+ (R04748, EC 1.1.1.211, 1.1.1.35). Catalysed by enoyl-CoA hydratase/3-hydroxyacyl-CoA dehydrogenase: 100281695, 100285945, 103628476, 103630229, 103654691.
(24) 3-Oxohexanoyl-CoA <=> Butanoyl-CoA + Acetyl-CoA. Acetyl-CoA + Butanoyl-CoA <=> CoA + 3-Oxohexanoyl-CoA (R01177, EC 2.3.1.16, 2.3.1.9). Catalysed by acetyl-CoA C-acetyltransferase: 100274017, 100282283, 101202696, 103640265; acetyl-CoA acyltransferase 1: 100192501, 100274263.
(25) Butanoyl-CoA <=> Crotonoyl-CoA. Butanoyl-CoA + FAD <=> FADH2 + Crotonoyl-CoA (R01175, EC 1.3.3.6, 1.3.8.7). Catalysed by acyl-CoA oxidase: 100282107, 100283936, 100382424; acyl-CoA dehydrogenase: 100502333.
(26) Crotonoyl-CoA <=> (S)-3-Hydroxybutanoyl-CoA. (S)-3-Hydroxybutanoyl-CoA <=> Crotonoyl-CoA + H2O (R03026, EC 4.2.1.17). Catalysed by enoyl-CoA hydratase: 100283153; enoyl-CoA hydratase/3-hydroxyacyl-CoA dehydrogenase: 100281695, 100285945, 103628476, 103630229, 103654691.
(27) (S)-3-Hydroxybutanoyl-CoA <=> Acetoacetyl-CoA. (S)-3-Hydroxybutanoyl-CoA + NAD+ <=> Acetoacetyl-CoA + NADH + H+ (R01975, EC 1.1.1.35). Catalysed by enoyl-CoA hydratase/3-hydroxyacyl-CoA dehydrogenase: 100281695, 100285945, 103628476, 103630229, 103654691.
(28) Acetoacetyl-CoA <=> Acetyl-CoA. 2 Acetyl-CoA <=> CoA + Acetoacetyl-CoA (R00238, EC 2.3.1.16, 2.3.1.9). Catalysed by acetyl-CoA C-acetyltransferase: 100274017, 100282283, 101202696, 103640265; acetyl-CoA acyltransferase 1: 100192501, 100274263.

## Fatty acid biosynthesis, initiation (module M00082, complete in this genome)
(1) Acetyl-CoA => Malonyl-CoA. ATP + Acetyl-CoA + HCO3- <=> ADP + Orthophosphate + Malonyl-CoA (R00742, EC 6.4.1.2). Catalysed by acetyl-CoA carboxylase / biotin carboxylase 1: 100037775, 100193636.
(2) Malonyl-CoA => Malonyl-[acyl-carrier protein]. Malonyl-CoA + Acyl-carrier protein <=> CoA + Malonyl-[acyl-carrier protein] (R01626, EC 2.3.1.39). Catalysed by [acyl-carrier-protein] S-malonyltransferase: 100283964.
(3) From the substrate of step 1: Acetyl-CoA => Acetyl-[acyl-carrier protein]. Reaction R01624. No gene is listed for this step.
(4) Acetyl-[acyl-carrier protein] + Malonyl-[acyl-carrier protein] => Acetoacetyl-[acp]. Reaction R04355 (100193451, 100274137, 100279707, 100279917, 100280304, 100383498), as in step 1 of module M00083.
  Alternative to steps 3-4: Acetyl-CoA + Malonyl-[acyl-carrier protein] => Acetoacetyl-[acp]. Acetyl-CoA + Malonyl-[acyl-carrier protein] <=> Acetoacetyl-[acp] + CoA + CO2 (R10707, EC 2.3.1.180). Catalysed by 3-oxoacyl-[acyl-carrier-protein] synthase III: 100280714, 100280787.

## beta-Oxidation, peroxisome, VLCFA (module M00861, partly present)
(1) (6Z,9Z,12Z,15Z,18Z,21Z)-Tetracosahexaenoyl-CoA => (2E,6Z,9Z,12Z,15Z,18Z,21Z)-Tetracosaheptaenoyl-CoA. (6Z,9Z,12Z,15Z,18Z,21Z)-Tetracosahexaenoyl-CoA + Oxygen <=> (2E,6Z,9Z,12Z,15Z,18Z,21Z)-Tetracosaheptaenoyl-CoA + Hydrogen peroxide (R07934, EC 1.3.3.6). Catalysed by acyl-CoA oxidase: 100282107, 100283936, 100382424.
(2) (2E,6Z,9Z,12Z,15Z,18Z,21Z)-Tetracosaheptaenoyl-CoA => (3R,6Z,9Z,12Z,15Z,18Z,21Z)-3-Hydroxytetracosahexaenoyl-CoA. Reaction R07935. No gene is listed for this step.
(3) (3R,6Z,9Z,12Z,15Z,18Z,21Z)-3-Hydroxytetracosahexaenoyl-CoA => (6Z,9Z,12Z,15Z,18Z,21Z)-3-Oxotetracosahexaenoyl-CoA. Reaction R07936. No gene is listed for this step.
(4) (6Z,9Z,12Z,15Z,18Z,21Z)-3-Oxotetracosahexaenoyl-CoA => (4Z,7Z,10Z,13Z,16Z,19Z)-Docosahexaenoyl-CoA. (4Z,7Z,10Z,13Z,16Z,19Z)-Docosahexaenoyl-CoA + Acetyl-CoA <=> CoA + (6Z,9Z,12Z,15Z,18Z,21Z)-3-Oxotetracosahexaenoyl-CoA (R07937, EC 2.3.1.16). Catalysed by acetyl-CoA acyltransferase 1: 100192501, 100274263.
(5) New starting compound: (6Z,9Z,12Z,15Z,18Z)-Tetracosapentaenoyl-CoA => (2E,6Z,9Z,12Z,15Z,18Z)-Tetracosahexaenoyl-CoA. (6Z,9Z,12Z,15Z,18Z)-Tetracosapentaenoyl-CoA + Oxygen <=> (2E,6Z,9Z,12Z,15Z,18Z)-Tetracosahexaenoyl-CoA + Hydrogen peroxide (R07950, EC 1.3.3.6). Catalysed by acyl-CoA oxidase: 100282107, 100283936, 100382424.
(6) (2E,6Z,9Z,12Z,15Z,18Z)-Tetracosahexaenoyl-CoA => (3R,6Z,9Z,12Z,15Z,18Z)-3-Hydroxytetracosapentaenoyl-CoA. Reaction R07951. No gene is listed for this step.
(7) (3R,6Z,9Z,12Z,15Z,18Z)-3-Hydroxytetracosapentaenoyl-CoA => (6Z,9Z,12Z,15Z,18Z)-3-Oxotetracosapentaenoyl-CoA. Reaction R07952. No gene is listed for this step.
(8) (6Z,9Z,12Z,15Z,18Z)-3-Oxotetracosapentaenoyl-CoA => (4Z,7Z,10Z,13Z,16Z)-Docosapentaenoyl-CoA. (4Z,7Z,10Z,13Z,16Z)-Docosapentaenoyl-CoA + Acetyl-CoA <=> CoA + (6Z,9Z,12Z,15Z,18Z)-3-Oxotetracosapentaenoyl-CoA (R07953, EC 2.3.1.16). Catalysed by acetyl-CoA acyltransferase 1: 100192501, 100274263.

## Further reactions
  trans-Hex-2-enoyl-CoA => Hexanoyl-CoA. trans-Hex-2-enoyl-CoA + NADPH + H+ <=> Hexanoyl-CoA + NADP+ (R06985, EC 1.3.1.38). Catalysed by mitochondrial enoyl-[acyl-carrier protein] reductase / trans-2-enoyl-CoA reductase: 100501714.
  trans-Oct-2-enoyl-CoA => Octanoyl-CoA. Octanoyl-CoA + NADP+ <=> trans-Oct-2-enoyl-CoA + NADPH + H+ (R03776, EC 1.3.1.38). Catalysed by mitochondrial enoyl-[acyl-carrier protein] reductase / trans-2-enoyl-CoA reductase: 100501714.
  trans-Dec-2-enoyl-CoA => Decanoyl-CoA. Decanoyl-CoA + NADP+ <=> trans-Dec-2-enoyl-CoA + NADPH + H+ (R04753, EC 1.3.1.38). Catalysed by mitochondrial enoyl-[acyl-carrier protein] reductase / trans-2-enoyl-CoA reductase: 100501714.
  2-trans-Dodecenoyl-CoA => Lauroyl-CoA. Lauroyl-CoA + NADP+ <=> 2-trans-Dodecenoyl-CoA + NADPH + H+ (R03856, EC 1.3.1.38). Catalysed by mitochondrial enoyl-[acyl-carrier protein] reductase / trans-2-enoyl-CoA reductase: 100501714.
  trans-Tetradec-2-enoyl-CoA => Tetradecanoyl-CoA. Tetradecanoyl-CoA + NADP+ <=> trans-Tetradec-2-enoyl-CoA + NADPH + H+ (R03989, EC 1.3.1.38). Catalysed by mitochondrial enoyl-[acyl-carrier protein] reductase / trans-2-enoyl-CoA reductase: 100501714.
  trans-Hexadec-2-enoyl-CoA => Palmitoyl-CoA. Palmitoyl-CoA + NADP+ <=> trans-Hexadec-2-enoyl-CoA + NADPH + H+ (R01278, EC 1.3.1.38). Catalysed by mitochondrial enoyl-[acyl-carrier protein] reductase / trans-2-enoyl-CoA reductase: 100501714.
  Hexadecanoic acid => Palmitoyl-CoA. ATP + Hexadecanoic acid + CoA <=> AMP + Palmitoyl-CoA + Diphosphate (R01280, EC 6.2.1.3). Catalysed by long-chain-fatty-acid---CoA ligase: 100279270, 100281457, 100281538, 100281546, 100281785, 100285568, 100304373, 100383523, 103632349, 103640823, 103644323, 103654554.
  Hexadecanoyl-[acp] => Hexadecanoic acid. Hexadecanoyl-[acp] + H2O <=> Acyl-carrier protein + Hexadecanoic acid (R01706, EC 3.1.2.14). Catalysed by fatty acyl-ACP thioesterase B: 100281497, 100283590, 100284647, 100284999, 103638097.
  Hexadecanoyl-[acp] => 3-Oxostearoyl-[acp]. Hexadecanoyl-[acp] + Malonyl-[acyl-carrier protein] <=> 3-Oxostearoyl-[acp] + Acyl-carrier protein + CO2 (R07762, EC 2.3.1.179). Catalysed by 3-oxoacyl-[acyl-carrier-protein] synthase II: 100193451, 100274137, 100279707, 100279917, 100280304, 100383498.
  3-Oxostearoyl-[acp] => (3R)-3-Hydroxyoctadecanoyl-[acyl-carrier protein]. 3-Oxostearoyl-[acp] + NADPH + H+ <=> (3R)-3-Hydroxyoctadecanoyl-[acyl-carrier protein] + NADP+ (R07763, EC 1.1.1.100). Catalysed by 3-oxoacyl-[acyl-carrier protein] reductase: 100273168, 100274506, 100277126, 100284513, 100285342, 100285462, 103631989, 103646607.
  (3R)-3-Hydroxyoctadecanoyl-[acyl-carrier protein] => (2E)-Octadecenoyl-[acp]. (3R)-3-Hydroxyoctadecanoyl-[acyl-carrier protein] <=> (2E)-Octadecenoyl-[acp] + H2O (R07764, EC 2.3.1.-, 4.2.1.-). Catalysed by 3-hydroxyacyl-[acyl-carrier-protein] dehydratase: 100273566, 100283232.
  (2E)-Octadecenoyl-[acp] => Octadecanoyl-[acyl-carrier protein]. (2E)-Octadecenoyl-[acp] + NADH + H+ <=> Octadecanoyl-[acyl-carrier protein] + NAD+ (R07765, EC 1.3.1.9). Catalysed by enoyl-[acyl-carrier protein] reductase I: 100192829, 100193519.
  Links Octadecanoyl-[acyl-carrier protein] and Oleoyl-[acyl-carrier protein]. Octadecanoyl-[acyl-carrier protein] + 2 Reduced ferredoxin + Oxygen + 2 H+ <=> Oleoyl-[acyl-carrier protein] + 2 Oxidized ferredoxin + 2 H2O (R03370, EC 1.14.19.2). Catalysed by acyl-[acyl-carrier protein] desaturase: 100191672, 100192652, 100194244, 100272745, 100273826, 100283843, 100284715, 100284776, 100284973, 100382139, 103638337.
  Palmitoyl-CoA => Hexadecanoic acid. Palmitoyl-CoA + H2O <=> CoA + Hexadecanoic acid (R01274, EC 3.1.2.22). Catalysed by palmitoyl-protein thioesterase: 100193420, 100216902.
  3-Oxostearoyl-CoA => 3-Hydroxyoctadecanoyl-CoA. 3-Oxostearoyl-CoA + NADPH + H+ <=> 3-Hydroxyoctadecanoyl-CoA + NADP+ (R07759, EC 1.1.1.330). Catalysed by 17beta-estradiol 17-dehydrogenase / very-long-chain 3-oxoacyl-CoA reductase: 103634953, 103638302, 103653730, 542359.
  3-Hydroxyoctadecanoyl-CoA => (2E)-Octadecenoyl-CoA. 3-Hydroxyoctadecanoyl-CoA <=> (2E)-Octadecenoyl-CoA + H2O (R07760, EC 4.2.1.134). Catalysed by very-long-chain (3R)-3-hydroxyacyl-CoA dehydratase: 100274548, 100284318, 100383128.
  (2E)-Octadecenoyl-CoA => Stearoyl-CoA. (2E)-Octadecenoyl-CoA + NADPH + H+ <=> Stearoyl-CoA + NADP+ (R07761, EC 1.3.1.93). Catalysed by very-long-chain enoyl-CoA reductase: 100191179.
  Links Oleoyl-CoA and Linoleoyl-CoA. Oleoyl-CoA + 2 Ferrocytochrome b5 + Oxygen + 2 H+ <=> Linoleoyl-CoA + 2 Ferricytochrome b5 + 2 H2O (R11043, EC 1.14.19.6). Catalysed by omega-6 fatty acid desaturase / acyl-lipid omega-6 desaturase (Delta-12 desaturase): 100191328, 100273207, 100282744, 100381639, 103631986, 103640919, 118475586.
  Malonate => Malonyl-CoA. ATP + Malonate + CoA <=> AMP + Diphosphate + Malonyl-CoA (R12300, EC 6.2.1.76, 6.2.1.-). Catalysed by malonyl-CoA/methylmalonyl-CoA synthetase: 100282439.

## Other genes on the map
  100191469: Acyl-coenzyme
  100285661: acyl-coenzyme
  103652794: acyl-coenzyme
  542319: acetyl-coenzyme

## Modules complete in this genome
  beta-Oxidation, acyl-CoA synthesis (M00086)
  Fatty acid elongation in endoplasmic reticulum (M00415)
  Fatty acid biosynthesis, initiation (M00082)
  Fatty acid biosynthesis, elongation (M00083)
  beta-Oxidation (M00087)
